Generic genome-scale metabolic model of Homo sapiens (QuantitativeBiology/ai-hackathon-humangem): Serotonin and melatonin biosynthesis
Organism: Homo sapiens
20 reactions and 41 genes.

1. L-tryptophan,tetrahydrobiopterin:oxygen oxidoreductase(5-hydroxylating) (MAR04537), EC 1.14.16.4
   O2 + tetrahydrobiopterin + tryptophan => 4alpha-hydroxytetrahydrobiopterin + 5-hydroxy-L-tryptophan  (cytosol)
   Genes: TPH1 or TPH2

2. 5-Hydroxy-L-tryptophan decarboxy-lyase (MAR04545), EC 4.1.1.28
   5-hydroxy-L-tryptophan + H+ => CO2 + serotonin  (cytosol)
   Genes: DDC
   Evidence: PMID 11513473

3. acetyl-CoA:aralkylamine N-acetyltransferase (MAR04546), EC 2.3.1.87
   acetyl-CoA + serotonin => CoA + H+ + N-acetyl-serotonin  (cytosol)
   Genes: AANAT

4. S-adenosyl-L-homocysteine:N-acetylserotonin O-methyltransferase (MAR04547), EC 2.1.1.4
   N-acetyl-serotonin + SAM => H+ + melatonin + SAH  (cytosol)
   Genes: ASMT

5. melatonin,NADPH-hemoprotein reductase:oxygen oxidoreductase (MAR04548), EC 1.14.14.1
   6-hydroxymelatonin + H+ <=> hydroxide + melatonin  (cytosol)
   Genes: CYP1B1 or CYP1A1 or CYP1A2
   Evidence: PMID 12044950

6. hydroxide to melatonin radical conversion (MAR04552)
   hydroxide + melatonin <=> melatonin radical  (cytosol)
   Evidence: PMID 12044950

7. cyclic-3-hydroxymelatonin hydrolysis (MAR04553)
   cyclic-3-hydroxymelatonin + H2O <=> hydroxide + melatonin radical  (cytosol)
   Evidence: PMID 12044950

8. melatonin:oxygen 2,3-dioxygenase (indole-decyclizing) (MAR04550), EC 1.13.11.52
   melatonin + O2 => formyl-N-acetyl-5-methoxykynurenamine  (cytosol)
   Genes: IDO1 or IDO2
   Evidence: PMID 12044950, 12044950

9. formyl-N-acetyl-5-methoxykynurenamine decarboxylation (MAR04551)
   2 formyl-N-acetyl-5-methoxykynurenamine + H2O2 => CO2 + formate + H+ + 2 N-acetyl-5-methoxykynuramine  (cytosol)
   Evidence: PMID 12044950

10. Pictet-Spengler condensation of serotonin with formaldehyde (MAR04554)
   formaldehyde + serotonin => 6-hydroxy-1,2,3,4-tetrahydro-beta-carboline + H2O  (cytosol)
   Evidence: PMID 8891913

11. S-Adenosyl-L-methionine:amine N-methyltransferase (MAR04555), EC 2.1.1.49
   SAM + serotonin => H+ + N-methylserotonin + SAH  (cytosol)
   Genes: INMT

12. S-Adenosyl-L-methionine:amine N-methyltransferase (MAR04556), EC 2.1.1.49
   N-methylserotonin + SAM <=> bufotenine + 2 H+ + SAH  (cytosol)
   Genes: INMT

13. 5-hydroxytryptamine:oxygen 2,3-dioxygenase (indole-decyclizing) (MAR04557), EC 1.13.11.52
   O2 + serotonin => formyl-5-hydroxykynurenamine  (cytosol)
   Genes: IDO1 or IDO2

14. 5-Hydroxytryptamine:oxygen oxidoreductase(deaminating)(flavin-containing) (MAR04558), EC 1.4.3.4
   H2O + O2 + serotonin => 5-hydroxyindoleacetaldehyde + H+ + H2O2 + NH3  (cytosol)
   Genes: MAOB or MAOA

15. 5-Hydroxyindoleacetaldehyde:NAD+ oxidoreductase (MAR04559), EC 1.2.1.3
   5-hydroxyindoleacetaldehyde + H2O + NAD+ => 5-hydroxyindoleacetate + 2 H+ + NADH  (cytosol)
   Genes: ALDH3A2 or ALDH2 or ALDH1B1 or ALDH9A1 or ALDH7A1
   Evidence: PMID 8155713, 8605195

16. S-Adenosyl-L-methionine:N-acetylserotonin O-methyltransferase (MAR04564), EC 2.1.1.4
   5-hydroxyindoleacetate + SAM => 5-methoxyindoleacetate + H+ + SAH  (cytosol)
   Genes: ASMT

17. 5-hydroxyindoleacetaldehyde:oxygen oxidoreductase (MAR04560), EC 1.2.3.1
   5-hydroxyindoleacetaldehyde + H2O + O2 => 5-hydroxyindoleacetate + H+ + H2O2  (cytosol)
   Genes: AOX1
   Evidence: PMID 11569919, 16143537

18. alcohol dehydrogenase (5-hydroxyindoleacetaldehyde) (MAR04561), EC 1.1.1.1
   5-hydroxyindoleacetaldehyde + H+ + NADPH <=> 5-hydroxytryptophol + NADP+  (cytosol)
   Genes: ADHFE1 or ADH6 or ADH1A or ADH7 or ADH1B or ADH5 or ADH4 or ADH1C
   Evidence: PMID 10336614, 10336614, 10336614

19. catechol O-methyltransferase (5-hydroxytryptophol) (MAR04563), EC 2.1.1.6
   5-hydroxytryptophol + SAM => 5-methoxytryptophol + H+ + SAH  (cytosol)
   Genes: COMT or LRRC51
   Evidence: PMID 7743212, 11821057

20. 6-hydroxymelatonin-sulfate to 6-hydroxymelatonin conversion (MAR04549), EC 2.8.2.-
   6-hydroxymelatonin-sulfate + H+ <=> 6-hydroxymelatonin + sulfite  (cytosol)
   Genes: NDST1 or CHST10 or SULT4A1 or CHST5 or NDST4 or CHST7 or HS2ST1 or CHST9 or SULT1B1 or GAL3ST4 or SULT1C2 or SULT1A3